SRR9206015.asm1 (Gibbons-Lab/2021_microbiome_course_data): ATP-driven transport
Organism: an organism or community that the file does not name
11 reactions and 7 genes.
The model file names no subsystems; reactions are grouped by the subsystem or pathway that their identifiers have in BiGG, VMH, KEGG or MetaCyc, so a group may be only a fragment of its pathway.

1. L-arginine transport via ABC system, EC 3.6.3.21
   L-Arginine [extracellular space] + ATP [cytosol] + H2O [cytosol] -> ADP [cytosol] + L-Arginine [cytosol] + H+ [cytosol] + Phosphate [cytosol]
   Genes: k141_1007_17 or k141_3033_1 or k141_3206_23
   Rhea 29879, 29880; MetaNetX MNXR95952

2. L-asparagine transport via ABC system
   L-Asparagine [extracellular space] + ATP [cytosol] + H2O [cytosol] -> ADP [cytosol] + L-Asparagine [cytosol] + H+ [cytosol] + Phosphate [cytosol]
   Genes: k141_1007_17 or k141_3206_23
   MetaNetX MNXR96065

3. Glycine transport via ABC system
   ATP [cytosol] + Glycine [extracellular space] + H2O [cytosol] -> ADP [cytosol] + Glycine [cytosol] + H+ [cytosol] + Phosphate [cytosol]
   Genes: k141_1007_17 or k141_3206_23
   MetaNetX MNXR100367

4. L-lysine transport via ABC system, EC 3.6.3.21
   ATP [cytosol] + H2O [cytosol] + L-Lysine [extracellular space] -> ADP [cytosol] + H+ [cytosol] + L-Lysine [cytosol] + Phosphate [cytosol]
   Genes: k141_1007_17 or k141_3206_23
   Rhea 29887, 29888; MetaNetX MNXR101265

5. NAabc
   ATP [cytosol] + H2O [cytosol] + Sodium [extracellular space] -> ADP [cytosol] + H+ [cytosol] + Sodium [cytosol] + Phosphate [cytosol]
   Genes: k141_1007_52 or k141_3650_274

6. NO3abc
   ATP [cytosol] + H2O [cytosol] + Nitrate [extracellular space] -> ADP [cytosol] + H+ [cytosol] + Nitrate [cytosol] + Phosphate [cytosol]
   Genes: k141_3068_2

7. PHEabc
   ATP [cytosol] + H2O [cytosol] + L-Phenylalanine [extracellular space] -> ADP [cytosol] + H+ [cytosol] + L-Phenylalanine [cytosol] + Phosphate [cytosol]
   Genes: k141_1007_17 or k141_3206_23

8. L-serine transport via ABC system
   ATP [cytosol] + H2O [cytosol] + L-Serine [extracellular space] -> ADP [cytosol] + H+ [cytosol] + Phosphate [cytosol] + L-Serine [cytosol]
   Genes: k141_1007_17 or k141_3206_23
   MetaNetX MNXR104351

9. L-threonine transport via ABC system
   ATP [cytosol] + H2O [cytosol] + L-Threonine [extracellular space] -> ADP [cytosol] + H+ [cytosol] + Phosphate [cytosol] + L-Threonine [cytosol]
   Genes: k141_1007_17 or k141_2348_29 or k141_3206_23
   MetaNetX MNXR104849

10. TRPabc
   ATP [cytosol] + H2O [cytosol] + L-Tryptophan [extracellular space] -> ADP [cytosol] + H+ [cytosol] + Phosphate [cytosol] + L-Tryptophan [cytosol]
   Genes: k141_1007_17 or k141_3206_23

11. TYRabc
   ATP [cytosol] + H2O [cytosol] + L-Tyrosine [extracellular space] -> ADP [cytosol] + H+ [cytosol] + Phosphate [cytosol] + L-Tyrosine [cytosol]
   Genes: k141_1007_17 or k141_3206_23